One subsystem of Path2Models BMID000000141049, a genome-scale metabolic model of Shewanella pealeana (strain ATCC 700345 / ANG-SQ1): 7 reactions and 12 genes.
The model assigns no subsystems; reactions are grouped by the KEGG pathway of their KEGG reaction, so a group may be only a fragment of its pathway. Arrows are two-way because the pipeline did not curate directions.

1. D-Ribulose-5-phosphate 3-epimerase, EC 5.1.3.1
   D-xylulose 5-phosphate(2-) <=> D-ribulose 5-phosphate(2-)  (intracellular)
   Genes: Spea_0244 or MetaCyc_GHG5_267_MONOMER

2. ATP:D-xylulose 5-phosphotransferase, EC 2.7.1.17
   H(+) + D-xylulose 5-phosphate(2-) + ADP <=> ATP + D-Xylulose  (intracellular)
   Genes: Spea_2285

3. Xylitol:NAD+ 2-oxidoreductase (D-xylulose-forming), EC 1.1.1.9
   H(+) + NADH(2-) + D-Xylulose <=> xylitol + NAD(+)  (intracellular)
   Genes: Spea_2286

4. UDP-glucose:NAD+ 6-oxidoreductase, EC 1.1.1.22
   H2O + UDP-D-glucose(2-) + 2 NAD(+) <=> 3 H(+) + 2 NADH(2-) + UDP-alpha-D-glucuronate(3-)  (intracellular)
   Genes: Spea_1418 or MetaCyc_GHG5_1477_MONOMER

5. UTP:alpha-D-glucose-1-phosphate uridylyltransferase, EC 2.7.7.9
   H(+) + diphosphate(3-) + UDP-D-glucose(2-) <=> H(+) + UTP (3-) + alpha-D-glucose 1-phosphate(2-)  (intracellular)
   Genes: Spea_1447 or MetaCyc_GHG5_1506_MONOMER

6. D-altronate hydro-lyase (2-dehydro-3-deoxy-D-gluconate-forming), EC 4.2.1.7
   H2O + 2-dehydro-3-deoxy-D-gluconate <=> D-altronate  (intracellular)
   Genes: Spea_3855 or Spea_3856

7. 2,5-dioxopentanoate:NADP+ 5-oxidoreductase, EC 1.2.1.-, 1.2.1.26, 1.2.1.3
   H2O + NADP(+) + 2,5-dioxopentanoate <=> 2 H(+) + 2-oxoglutarate + NADPH  (intracellular)
   Genes: Spea_3942 or MetaCyc_GHG5_991_MONOMER

Genes: Spea_0244, MetaCyc_GHG5_267_MONOMER, Spea_2285, Spea_2286, Spea_1447, MetaCyc_GHG5_1506_MONOMER, Spea_1418, MetaCyc_GHG5_1477_MONOMER, Spea_3855, Spea_3856, Spea_3942, MetaCyc_GHG5_991_MONOMER

Subsystem: Pentose and glucuronate interconversions